One subsystem of Path2Models BMID000000140913, a genome-scale metabolic model of Francisella tularensis subsp. tularensis TIGB03: 2 reactions and 2 genes.
The model assigns no subsystems; reactions are grouped by the KEGG pathway of their KEGG reaction, so a group may be only a fragment of its pathway. Arrows are two-way because the pipeline did not curate directions.

1. L-Phenylalanine:2-oxoglutarate aminotransferase, EC 2.6.1.1, 2.6.1.24, 2.6.1.42, 2.6.1.5, 2.6.1.57, 2.6.1.58, 2.6.1.60, 2.6.1.7, 2.6.1.9
   2-oxoglutarate + L-phenylalanine ⇌ keto-phenylpyruvate + L-glutamate  (intracellular)
   Genes: FTU_0923 or FTU_1198
   KEGG R00694

2. L-phenylalanine:pyruvate aminotransferase, EC 2.6.1.58
   pyruvate + L-phenylalanine ⇌ keto-phenylpyruvate + L-alanine zwitterion  (intracellular)
   Genes: FTU_0923 or FTU_1198
   KEGG R00692

Subsystem: Tropane, piperidine and pyridine alkaloid biosynthesis